GCF_000154205.1_ASM15420v1_genomic (zimmmermann-kogadeeva-group/GEMsembler): L-arginine biosynthesis II (acetyl cycle)
Organism: an organism or community that the file does not name
9 reactions and 15 genes.

1. L-Glutamine amidohydrolase, EC 6.3.5.5, 2.7.2.9
   H2O + L-Glutamine -> L-Glutamate + NH3  (cytosol)
   Genes: (NZ_DS362243.1_119758_122949 or NZ_DS362247.1_27878_31078) and NZ_DS362243.1_118461_119534 and (NZ_DS362243.1_108174_106453 or NZ_DS362249.1_61802_62731) and NZ_DS362249.1_173636_173049

2. Acetyl-CoA:L-glutamate N-acetyltransferase, EC 2.3.1.1
   L-Glutamate + Acetyl-CoA -> H+ + CoA + N-Acetyl-L-glutamate  (cytosol)
   Genes: NZ_DS362234.1_85878_84748

3. ATP:N-acetyl-L-glutamate 5-phosphotransferase, EC 2.7.2.8
   ATP + N-Acetyl-L-glutamate <-> ADP + n-acetylglutamyl-phosphate  (cytosol)
   Genes: NZ_DS362239.1_30628_29864

4. N-acetyl-L-glutamate-5-semialdehyde:NADP+ 5-oxidoreductase (phosphrylating), EC 1.2.1.38
   Phosphate + NADP + 2-Acetamido-5-oxopentanoate <-> H+ + NADPH + n-acetylglutamyl-phosphate  (cytosol)
   Genes: NZ_DS362234.1_77228_78148

5. N2-Acetyl-L-ornithine:2-oxoglutarate aminotransferase, EC 2.6.1.11, 2.6.1.69
   2-Oxoglutarate + N-Acetylornithine <-> L-Glutamate + 2-Acetamido-5-oxopentanoate  (cytosol)
   Genes: NZ_DS362234.1_78160_79275

6. hydrogen-carbonate:L-glutamine amido-ligase (ADP-forming, carbamate-phosphorylating), EC 6.3.5.5, 2.7.2.9
   H2O + 2 ATP + L-Glutamine + H2CO3 -> 2 H+ + 2 ADP + Phosphate + L-Glutamate + Carbamoylphosphate  (cytosol)
   Genes: (NZ_DS362243.1_119758_122949 or NZ_DS362247.1_27878_31078) and NZ_DS362243.1_118461_119534

7. L-Citrulline:L-aspartate ligase (AMP-forming), EC 6.3.4.5
   ATP + L-Aspartate + Citrulline -> 2 H+ + AMP + PPi + L-Argininosuccinate  (cytosol)
   Genes: NZ_DS362239.1_74925_76187 or NZ_DS362245.1_110771_110037 or NZ_DS362246.1_297137_296163 or NZ_DS362249.1_222494_223474 or NZ_DS362234.1_75778_76911

8. 2-(Nomega-L-arginino)succinate arginine-lyase (fumarate-forming), EC 4.3.2.1
   L-Argininosuccinate <-> L-Arginine + Fumarate  (cytosol)
   Genes: NZ_DS362234.1_85878_84748

9. rxn07456, EC 6.3.5.5, 2.7.2.9
   2 ATP + NH3 + H2CO3 -> 2 H+ + 2 ADP + Phosphate + Carbamoylphosphate  (cytosol)
   Genes: (NZ_DS362243.1_119758_122949 or NZ_DS362247.1_27878_31078) and NZ_DS362243.1_118461_119534

Genes: NZ_DS362243.1_119758_122949, NZ_DS362247.1_27878_31078, NZ_DS362243.1_118461_119534, NZ_DS362243.1_108174_106453, NZ_DS362249.1_61802_62731, NZ_DS362249.1_173636_173049, NZ_DS362234.1_85878_84748, NZ_DS362239.1_74925_76187, NZ_DS362245.1_110771_110037, NZ_DS362246.1_297137_296163, NZ_DS362249.1_222494_223474, NZ_DS362234.1_75778_76911, NZ_DS362234.1_78160_79275, NZ_DS362239.1_30628_29864, NZ_DS362234.1_77228_78148